iCN718 strain model 470.1575: Aminosugars metabolism
Organism: Acinetobacter baumannii strain 470.1575
9 reactions and 7 genes.

reaction | equation | compartment | EC | gene rule | PMID
GF6PTA: Glutamine-fructose-6-phosphate transaminase | D-Fructose 6-phosphate + L-Glutamine → D-Glucosamine 6-phosphate + L-Glutamate | cytosol | 2.6.1.16 | ABAYE0089 | -
PGAMT: Phosphoglucosamine mutase | D-Glucosamine 1-phosphate ⇌ D-Glucosamine 6-phosphate | cytosol | 5.4.2.10 | ABAYE0167 | -
G1PACT: Glucosamine-1-phosphate N-acetyltransferase | Acetyl-CoA + D-Glucosamine 1-phosphate → N-Acetyl-D-glucosamine 1-phosphate + CoA + H+ | cytosol | 2.3.1.157, 2.3.1.4 | ABAYE0090 | -
UAGDP: UDP-N-acetylglucosamine diphosphorylase | N-Acetyl-D-glucosamine 1-phosphate + H+ + UTP C9H11N2O15P3 ⇌ Diphosphate + UDP-N-acetyl-D-glucosamine | cytosol | 2.7.7.23 | ABAYE0090 | -
UAG2EMA: UDP-N-acetyl-D-glucosamine 2-epimerase (Hydrolysis) | H2O + UDP-N-acetyl-D-glucosamine ⇌ N-Acetyl-D-mannosamine + H+ + UDP C9H11N2O12P2 | cytosol | 3.2.1.183, 5.1.3.14, 5.1.3.7 | ABAYE0969 | -
UAG2E: UDP-N-acetylglucosamine 2-epimerase | UDP-N-acetyl-D-glucosamine ⇌ UDP-N-acetyl-D-mannosamine | cytosol | 5.1.3.14 | ABAYE0969 | -
UAGCVT: UDP-N-acetylglucosamine 1-carboxyvinyltransferase | Phosphoenolpyruvate + UDP-N-acetyl-D-glucosamine → Phosphate + UDP-N-acetyl-3-O-(1-carboxyvinyl)-D-glucosamine | cytosol | 2.5.1.7 | ABAYE3133 | -
UAPGR: UDP-N-acetylenolpyruvoylglucosamine reductase | H+ + NADPH + UDP-N-acetyl-3-O-(1-carboxyvinyl)-D-glucosamine → NADP+ + UDP-N-acetylmuramate | cytosol | 1.3.1.98 | ABAYE1526 | -
AHEXASE3: Beta-N-acetylhexosaminidase, cytosol | N,N'-diacetylchitobiose + H2O → 2 N-Acetyl-D-glucosamine | cytosol | 3.2.1.52 | ABAYE3272 | -

Genes: ABAYE0089, ABAYE0167, ABAYE0090, ABAYE0969, ABAYE3133, ABAYE1526, ABAYE3272